Pathway: Metabolic pathways - Pseudomonas palleroniana (part 5 of 10)
KEGG pathway ppae01100
Organism: Pseudomonas palleroniana (Prokaryotes > Bacteria > other Gammaproteobacteria > Pseudomonas)
Genes are placed on KEGG's reference pathway by orthology. The organism may not use every step.

[UDP-QuiNAc biosynthesis, UDP-GlcNAc => UDP-QuiNAc (module M01009, complete in this genome)]
Step 2: UDP-2-acetamido-4-dehydro-2,6-dideoxyglucose <=> UDP-2-acetamido-2,6-dideoxy-alpha-D-glucose. UDP-2-acetamido-4-dehydro-2,6-dideoxyglucose + NADPH + H+ <=> UDP-2-acetamido-2,6-dideoxy-alpha-D-glucose + NADP+ (R12556, EC 1.1.1.426). Catalysed by UDP-N-acetyl-alpha-D-quinovosamine dehydrogenase: LDL65_19540. Alternatively: UDP-2-acetamido-4-dehydro-2,6-dideoxyglucose + NADH + H+ <=> UDP-2-acetamido-2,6-dideoxy-alpha-D-glucose + NAD+ (R12760, EC 1.1.1.426). Catalysed by UDP-N-acetyl-alpha-D-quinovosamine dehydrogenase: LDL65_19540.

[Cysteine biosynthesis, serine => cysteine (module M00021, complete in this genome)]
Step 1: L-Serine <=> O-Acetyl-L-serine. L-Serine + Acetyl-CoA <=> O-Acetyl-L-serine + CoA (R00586, EC 2.3.1.30). Catalysed by serine O-acetyltransferase: LDL65_03380, cysE (LDL65_05910), LDL65_12490.
Step 2: O-Acetyl-L-serine + Hydrogen sulfide <=> L-Cysteine. O-Acetyl-L-serine + Hydrogen sulfide <=> L-Cysteine + Acetate (R00897, EC 2.5.1.47). Catalysed by cysteine synthase: LDL65_03375, cysK (LDL65_19015).

[Glutathione biosynthesis, glutamate => glutathione (module M00118, complete in this genome)]
Step 1: L-Glutamate <=> gamma-L-Glutamyl-L-cysteine. ATP + L-Glutamate + L-Cysteine <=> ADP + Orthophosphate + gamma-L-Glutamyl-L-cysteine (R00894, EC 6.3.2.2). Catalysed by glutamate---cysteine ligase: gshA (LDL65_12530); glutamate---cysteine ligase / carboxylate-amine ligase: LDL65_25610.
Step 2: gamma-L-Glutamyl-L-cysteine <=> Glutathione. ATP + gamma-L-Glutamyl-L-cysteine + Glycine <=> ADP + Orthophosphate + Glutathione (R00497, EC 6.3.2.3). Catalysed by glutathione synthase: gshB (LDL65_09270).

[Anthranilate degradation, anthranilate => catechol (module M00637, complete in this genome)]
Step 1: Anthranilate <=> Catechol. Anthranilate + Oxygen + NADH + H+ <=> Catechol + Ammonia + CO2 + NAD+ (R00823, EC 1.14.12.1). Catalysed by anthranilate 1,2-dioxygenase (deaminating, decarboxylating) large subunit: antA (LDL65_06505); anthranilate 1,2-dioxygenase (deaminating, decarboxylating) small subunit: antB (LDL65_06510); anthranilate 1,2-dioxygenase reductase component: antC (LDL65_06515). Alternatively: Anthranilate + Oxygen + NADPH + H+ <=> Catechol + Ammonia + CO2 + NADP+ (R00825, EC 1.14.12.1). Catalysed by anthranilate 1,2-dioxygenase (deaminating, decarboxylating) large subunit: antA; anthranilate 1,2-dioxygenase (deaminating, decarboxylating) small subunit: antB; anthranilate 1,2-dioxygenase reductase component: antC.

[Proline degradation, proline => glutamate (module M00970, complete in this genome)]
Step 1: L-Proline <=> (S)-1-Pyrroline-5-carboxylate. L-Proline + Quinone <=> (S)-1-Pyrroline-5-carboxylate + Hydroquinone (R01253, EC 1.5.5.2). Catalysed by RHH-type transcriptional regulator, proline utilization regulon repressor / proline dehydrogenase / delta 1-pyrroline-5-carboxylate dehydrogenase: putA (LDL65_13525).
Step 2: (S)-1-Pyrroline-5-carboxylate <=> L-Glutamate 5-semialdehyde. L-Glutamate 5-semialdehyde <=> (S)-1-Pyrroline-5-carboxylate + H2O (R03314). Non-enzymatic.
Step 3: L-Glutamate 5-semialdehyde <=> L-Glutamate. L-Glutamate 5-semialdehyde + NADP+ + H2O <=> L-Glutamate + NADPH + H+ (R13148, EC 1.2.1.88). Catalysed by RHH-type transcriptional regulator, proline utilization regulon repressor / proline dehydrogenase / delta 1-pyrroline-5-carboxylate dehydrogenase: putA.

[Cobalamin biosynthesis, aerobic, uroporphyrinogen III => precorrin 2 => cobyrinate a,c-diamide (module M00925, partly present)]
Step 1: Uroporphyrinogen III <=> Precorrin 2. Reaction R03194 (cysG, cobA, LDL65_10110), as in step 6 of module M00846.
Step 2: Precorrin 2 <=> Precorrin 3A. S-Adenosyl-L-methionine + Precorrin 2 <=> S-Adenosyl-L-homocysteine + Precorrin 3A + H+ (R03948, EC 2.1.1.130). Catalysed by precorrin-2/cobalt-factor-2 C20-methyltransferase: LDL65_14265.
Step 3: Precorrin 3A <=> Precorrin 3B. Precorrin 3A + Oxygen + NADH + H+ <=> Precorrin 3B + NAD+ + H2O (R05217, EC 1.14.13.83). Catalysed by precorrin-3B synthase: cobG (LDL65_14255).
Step 4: Precorrin 3B <=> Precorrin 4. S-Adenosyl-L-methionine + Precorrin 3B <=> S-Adenosyl-L-homocysteine + Precorrin 4 (R05180, EC 2.1.1.131). Catalysed by cobalt-precorrin 5A hydrolase / cobalt-factor III methyltransferase / precorrin-3B C17-methyltransferase: cobJ (LDL65_14270).
Step 5: Precorrin 4 <=> Precorrin 5. S-Adenosyl-L-methionine + Precorrin 4 <=> S-Adenosyl-L-homocysteine + Precorrin 5 (R05181, EC 2.1.1.133). Catalysed by precorrin-4/cobalt-precorrin-4 C11-methyltransferase: cobM (LDL65_23025).
Step 6: Precorrin 5 <=> Precorrin 6X. Precorrin 6X + Acetate + S-Adenosyl-L-homocysteine <=> Precorrin 5 + S-Adenosyl-L-methionine + H2O (R05219, EC 2.1.1.152). Catalysed by precorrin-6A synthase: cobF (LDL65_22165).
Step 7: Precorrin 6X <=> Precorrin 6Y. Precorrin 6Y + NADP+ <=> Precorrin 6X + NADPH + H+ (R05150, EC 1.3.1.54). Catalysed by precorrin-6A/cobalt-precorrin-6A reductase: LDL65_14245.
Step 8: Precorrin 6Y <=> Precorrin 8X. 2 S-Adenosyl-L-methionine + Precorrin 6Y <=> 2 S-Adenosyl-L-homocysteine + Precorrin 8X + CO2 (R05149, EC 2.1.1.132). Catalysed by precorrin-6B C5,15-methyltransferase / cobalt-precorrin-6B C5,C15-methyltransferase: cbiE (LDL65_14250).
Step 9: Precorrin 8X <=> Hydrogenobyrinate (R05177, EC 5.4.99.61). Catalysed by precorrin-8X/cobalt-precorrin-8 methylmutase: LDL65_14260.
Step 10: Hydrogenobyrinate <=> Hydrogenobyrinate a,c diamide. Hydrogenobyrinate + 2 L-Glutamine + 2 ATP + 2 H2O <=> Hydrogenobyrinate a,c diamide + 2 Orthophosphate + 2 L-Glutamate + 2 ADP (R05224, EC 6.3.5.9). Catalysed by cobyrinic acid a,c-diamide synthase: LDL65_02615.
Step 11: Hydrogenobyrinate a,c diamide <=> Cob(II)yrinate a,c diamide. Hydrogenobyrinate a,c diamide + Cobalt ion + ATP + H2O <=> Cob(II)yrinate a,c diamide + Orthophosphate + ADP + H+ (R05227, EC 6.6.1.2). Catalysed by cobaltochelatase CobN: cobN (LDL65_23055).

[Cobalamin biosynthesis, anaerobic, uroporphyrinogen III => sirohydrochlorin => cobyrinate a,c-diamide (module M00924, partly present)]
Step 1: Uroporphyrinogen III <=> Precorrin 2. Reaction R03194 (cysG, cobA, LDL65_10110), as in step 6 of module M00846.
Step 2: Precorrin 2 <=> Sirohydrochlorin. Reaction R03947 (cysG), as in step 7 of module M00846.
Step 3: Sirohydrochlorin <=> Cobalt-sirohydrochlorin. Reaction R05807. No gene is listed for this step.
Step 4: Cobalt-sirohydrochlorin <=> Cobalt-factor III. Cobalt-sirohydrochlorin + S-Adenosyl-L-methionine <=> Cobalt-factor III + S-Adenosyl-L-homocysteine (R05808, EC 2.1.1.151). Catalysed by precorrin-2/cobalt-factor-2 C20-methyltransferase: LDL65_14265.
Step 5: Cobalt-factor III <=> Cobalt-precorrin 4. S-Adenosyl-L-methionine + Cobalt-factor III + Reduced acceptor <=> S-Adenosyl-L-homocysteine + Cobalt-precorrin 4 + Acceptor (R11580, EC 2.1.1.272). Catalysed by cobalt-precorrin 5A hydrolase / cobalt-factor III methyltransferase / precorrin-3B C17-methyltransferase: cobJ.
Step 6: Cobalt-precorrin 4 <=> Cobalt-precorrin 5A. Cobalt-precorrin 4 + S-Adenosyl-L-methionine <=> Cobalt-precorrin 5A + S-Adenosyl-L-homocysteine (R05810, EC 2.1.1.271). Catalysed by precorrin-4/cobalt-precorrin-4 C11-methyltransferase: cobM.
Step 7: Cobalt-precorrin 5A <=> Cobalt-precorrin 5B. Cobalt-precorrin 5A + H2O <=> Cobalt-precorrin 5B + Acetaldehyde (R07772, EC 3.7.1.12). Catalysed by cobalt-precorrin 5A hydrolase: LDL65_23030; cobalt-precorrin 5A hydrolase / cobalt-factor III methyltransferase / precorrin-3B C17-methyltransferase: cobJ.
Step 8: Cobalt-precorrin 5B <=> Cobalt-precorrin 6. Reaction R07773. No gene is listed for this step.
Step 9: Cobalt-precorrin 6 <=> Cobalt-dihydro-precorrin 6. Cobalt-precorrin 6 + NADH + H+ <=> Cobalt-dihydro-precorrin 6 + NAD+ (R05812, EC 1.3.1.106). Catalysed by precorrin-6A/cobalt-precorrin-6A reductase: LDL65_14245.
Step 10: Cobalt-dihydro-precorrin 6 <=> Cobalt-precorrin 7. Cobalt-dihydro-precorrin 6 + S-Adenosyl-L-methionine <=> Cobalt-precorrin 7 + S-Adenosyl-L-homocysteine + CO2 (R07774, EC 2.1.1.196). Catalysed by precorrin-6B C5,15-methyltransferase / cobalt-precorrin-6B C5,C15-methyltransferase: cbiE.
Step 11: Cobalt-precorrin 7 <=> Cobalt-precorrin 8. Cobalt-precorrin 7 + S-Adenosyl-L-methionine <=> Cobalt-precorrin 8 + S-Adenosyl-L-homocysteine (R07775, EC 2.1.1.289). Catalysed by precorrin-6B C5,15-methyltransferase / cobalt-precorrin-6B C5,C15-methyltransferase: cbiE.
Step 12: Cobalt-precorrin 8 <=> Cobyrinate (R05814, EC 5.4.99.60). Catalysed by precorrin-8X/cobalt-precorrin-8 methylmutase: LDL65_14260.
Step 13: Cobyrinate <=> Cob(II)yrinate a,c diamide. Cobyrinate + 2 L-Glutamine + 2 ATP + 2 H2O <=> Cob(II)yrinate a,c diamide + 2 L-Glutamate + 2 ADP + 2 Orthophosphate (R05815, EC 6.3.5.11). Catalysed by cobyrinic acid a,c-diamide synthase: LDL65_02615.

[KDO2-lipid A biosynthesis, Raetz pathway, LpxL-LpxM type (module M00060, partly present)]
Step 1: UDP-N-acetyl-alpha-D-glucosamine <=> UDP-3-O-(3-hydroxytetradecanoyl)-N-acetylglucosamine. (3R)-3-Hydroxytetradecanoyl-[acyl-carrier protein] + UDP-N-acetyl-alpha-D-glucosamine <=> Acyl-carrier protein + UDP-3-O-(3-hydroxytetradecanoyl)-N-acetylglucosamine (R04567, EC 2.3.1.129). Catalysed by UDP-N-acetylglucosamine acyltransferase: lpxA (LDL65_17530).
Step 2: UDP-3-O-(3-hydroxytetradecanoyl)-N-acetylglucosamine <=> UDP-3-O-(3-hydroxytetradecanoyl)-D-glucosamine. UDP-3-O-(3-hydroxytetradecanoyl)-N-acetylglucosamine + H2O <=> UDP-3-O-(3-hydroxytetradecanoyl)-D-glucosamine + Acetate (R04587, EC 3.5.1.108). Catalysed by UDP-3-O-[3-hydroxymyristoyl] N-acetylglucosamine deacetylase: lpxC (LDL65_16060).
Step 3: UDP-3-O-(3-hydroxytetradecanoyl)-D-glucosamine <=> UDP-2,3-bis(3-hydroxytetradecanoyl)glucosamine. UDP-3-O-(3-hydroxytetradecanoyl)-D-glucosamine + (3R)-3-Hydroxytetradecanoyl-[acyl-carrier protein] <=> UDP-2,3-bis(3-hydroxytetradecanoyl)glucosamine + Acyl-carrier protein (R04550, EC 2.3.1.191). Catalysed by UDP-3-O-[3-hydroxymyristoyl] glucosamine N-acyltransferase: lpxD (LDL65_17520).
Step 4: UDP-2,3-bis(3-hydroxytetradecanoyl)glucosamine <=> Lipid X. UDP-2,3-bis(3-hydroxytetradecanoyl)glucosamine + H2O <=> UMP + Lipid X (R04549, EC 3.6.1.54). Catalysed by UDP-2,3-diacylglucosamine hydrolase: lpxH (LDL65_28655).
Step 5: UDP-2,3-bis(3-hydroxytetradecanoyl)glucosamine + Lipid X <=> Lipid A disaccharide. UDP-2,3-bis(3-hydroxytetradecanoyl)glucosamine + Lipid X <=> UDP + Lipid A disaccharide (R04606, EC 2.4.1.182). Catalysed by lipid-A-disaccharide synthase: lpxB (LDL65_17535).
Step 6: Lipid A disaccharide <=> 2,3,2'3'-Tetrakis(3-hydroxytetradecanoyl)-D-glucosaminyl-1,6-beta-D-glucosamine 1,4'-bisphosphate. ATP + Lipid A disaccharide <=> ADP + 2,3,2'3'-Tetrakis(3-hydroxytetradecanoyl)-D-glucosaminyl-1,6-beta-D-glucosamine 1,4'-bisphosphate (R04657, EC 2.7.1.130). Catalysed by tetraacyldisaccharide 4'-kinase: lpxK (LDL65_28075).
Step 7: 2,3,2'3'-Tetrakis(3-hydroxytetradecanoyl)-D-glucosaminyl-1,6-beta-D-glucosamine 1,4'-bisphosphate <=> 3-Deoxy-D-manno-octulosonyl-lipid IV(A). 2,3,2'3'-Tetrakis(3-hydroxytetradecanoyl)-D-glucosaminyl-1,6-beta-D-glucosamine 1,4'-bisphosphate + CMP-3-deoxy-D-manno-octulosonate <=> 3-Deoxy-D-manno-octulosonyl-lipid IV(A) + CMP (R04658, EC 2.4.99.12). Catalysed by 3-deoxy-D-manno-octulosonic-acid transferase: waaA (LDL65_13705).
Step 8: 3-Deoxy-D-manno-octulosonyl-lipid IV(A) <=> KDO2-lipid IVA. 3-Deoxy-D-manno-octulosonyl-lipid IV(A) + CMP-3-deoxy-D-manno-octulosonate <=> KDO2-lipid IVA + CMP (R05074, EC 2.4.99.13). Catalysed by 3-deoxy-D-manno-octulosonic-acid transferase: waaA.
Step 9: KDO2-lipid IVA <=> Lauroyl-KDO2-lipid IV(A). Dodecanoyl-[acyl-carrier protein] + KDO2-lipid IVA <=> Lauroyl-KDO2-lipid IV(A) + Acyl-carrier protein (R05146, EC 2.3.1.241). Catalysed by Kdo2-lipid IVA lauroyltransferase/acyltransferase: LDL65_02020, LDL65_11210.
Step 10: Lauroyl-KDO2-lipid IV(A) <=> KDO2-lipid A. Reaction R05075. No gene is listed for this step.

[Reductive citrate cycle (Arnon-Buchanan cycle) (module M00173, partly present)]
Step 1: Acetyl-CoA <=> Pyruvate. Reaction R01196 or R10866. No gene is listed for this step.
Step 2: Pyruvate <=> Phosphoenolpyruvate. ATP + Pyruvate + H2O <=> AMP + Phosphoenolpyruvate + Orthophosphate (R00199, EC 2.7.9.2). Catalysed by pyruvate, water dikinase: ppsA (LDL65_03350).
Step 3: Phosphoenolpyruvate <=> Oxaloacetate. Orthophosphate + Oxaloacetate <=> H2O + Phosphoenolpyruvate + CO2 (R00345, EC 4.1.1.31). Catalysed by phosphoenolpyruvate carboxylase: ppc (LDL65_17330).
Alternative to steps 2-3: Pyruvate <=> Oxaloacetate. ATP + Pyruvate + HCO3- <=> ADP + Orthophosphate + Oxaloacetate (R00344, EC 6.4.1.1). Catalysed by pyruvate carboxylase subunit A: LDL65_10810; pyruvate carboxylase subunit B: oadA (LDL65_10805).
Step 4: Oxaloacetate <=> (S)-Malate. Reaction R00342. No gene is listed for this step.
Step 5: (S)-Malate <=> Fumarate. Reaction R01082 (LDL65_05320, LDL65_01765, LDL65_15685), as in step 9 of module M00009.
Step 6: Fumarate <=> Succinate. Reaction R02164 (sdhA, LDL65_20155, sdhC, sdhD), as in step 8 of module M00009.
Step 7: Succinate <=> Succinyl-CoA. Reaction R00405 (sucD, sucC), as in step 7 of module M00009.
Step 8: Succinyl-CoA <=> 2-Oxoglutarate. Reaction R01197. No gene is listed for this step.
Step 9: 2-Oxoglutarate <=> Isocitrate. Reaction R00267 (icd, LDL65_28270), as in step 3 of module M00009.
Step 10: Isocitrate <=> cis-Aconitate. Reaction R01900 (acnB, acnA), as in step 2 of module M00009.
Step 11: cis-Aconitate <=> Citrate. Reaction R01325 (acnB, acnA), as in step 2 of module M00009.
Step 12: Citrate <=> (3S)-Citryl-CoA. Reaction R01322. No gene is listed for this step.
Step 13: (3S)-Citryl-CoA <=> Oxaloacetate + Acetyl-CoA. Reaction R00354. No gene is listed for this step.

[C5 isoprenoid biosynthesis, non-mevalonate pathway (module M00096, partly present)]
Step 1: D-Glyceraldehyde 3-phosphate + Pyruvate <=> 1-Deoxy-D-xylulose 5-phosphate. Pyruvate + D-Glyceraldehyde 3-phosphate <=> 1-Deoxy-D-xylulose 5-phosphate + CO2 (R05636, EC 2.2.1.7). Catalysed by 1-deoxy-D-xylulose-5-phosphate synthase: dxs (LDL65_07750).
Step 2: 1-Deoxy-D-xylulose 5-phosphate <=> 2-C-Methyl-D-erythritol 4-phosphate. 2-C-Methyl-D-erythritol 4-phosphate + NADP+ <=> 1-Deoxy-D-xylulose 5-phosphate + NADPH + H+ (R05688, EC 1.1.1.267). Catalysed by 1-deoxy-D-xylulose-5-phosphate reductoisomerase: ispC (LDL65_17500).
Step 3: 2-C-Methyl-D-erythritol 4-phosphate <=> 4-(Cytidine 5'-diphospho)-2-C-methyl-D-erythritol. 2-C-Methyl-D-erythritol 4-phosphate + CTP <=> 4-(Cytidine 5'-diphospho)-2-C-methyl-D-erythritol + Diphosphate (R05633, EC 2.7.7.60). Catalysed by 2-C-methyl-D-erythritol 4-phosphate cytidylyltransferase: ispD (LDL65_17580).
Step 4: 4-(Cytidine 5'-diphospho)-2-C-methyl-D-erythritol <=> 2-Phospho-4-(cytidine 5'-diphospho)-2-C-methyl-D-erythritol. 4-(Cytidine 5'-diphospho)-2-C-methyl-D-erythritol + ATP <=> 2-Phospho-4-(cytidine 5'-diphospho)-2-C-methyl-D-erythritol + ADP (R05634, EC 2.7.1.148). Catalysed by 4-diphosphocytidyl-2-C-methyl-D-erythritol kinase: ispE (LDL65_14975).
Step 5: 2-Phospho-4-(cytidine 5'-diphospho)-2-C-methyl-D-erythritol <=> 2-C-Methyl-D-erythritol 2,4-cyclodiphosphate. 2-Phospho-4-(cytidine 5'-diphospho)-2-C-methyl-D-erythritol <=> 2-C-Methyl-D-erythritol 2,4-cyclodiphosphate + CMP (R05637, EC 4.6.1.12). Catalysed by 2-C-methyl-D-erythritol 2,4-cyclodiphosphate synthase: ispF (LDL65_17600).
Step 6: 2-C-Methyl-D-erythritol 2,4-cyclodiphosphate <=> 1-Hydroxy-2-methyl-2-butenyl 4-diphosphate. 2-C-Methyl-D-erythritol 2,4-cyclodiphosphate + 2 Reduced ferredoxin <=> 1-Hydroxy-2-methyl-2-butenyl 4-diphosphate + H2O + 2 Oxidized ferredoxin (R08689, EC 1.17.7.1). Catalysed by (E)-4-hydroxy-3-methylbut-2-enyl-diphosphate synthase: ispG (LDL65_05845). Alternatively: 1-Hydroxy-2-methyl-2-butenyl 4-diphosphate + H2O + Oxidized flavodoxin <=> 2-C-Methyl-D-erythritol 2,4-cyclodiphosphate + Reduced flavodoxin (R10859, EC 1.17.7.3). Catalysed by (E)-4-hydroxy-3-methylbut-2-enyl-diphosphate synthase: ispG.
Step 7: 1-Hydroxy-2-methyl-2-butenyl 4-diphosphate <=> Isopentenyl diphosphate. 1-Hydroxy-2-methyl-2-butenyl 4-diphosphate + 2 Reduced ferredoxin + 2 H+ <=> Isopentenyl diphosphate + 2 Oxidized ferredoxin + H2O (R05884, EC 1.17.7.4). Catalysed by 4-hydroxy-3-methylbut-2-en-1-yl diphosphate reductase: ispH (LDL65_15165).
Step 8: Isopentenyl diphosphate <=> Dimethylallyl diphosphate. Reaction R01123. No gene is listed for this step.

[Pimeloyl-ACP biosynthesis, BioC-BioH pathway, malonyl-ACP => pimeloyl-ACP (module M00572, partly present)]
Step 1: Malonyl-[acyl-carrier protein] <=> Malonyl-[acp] methyl ester. S-Adenosyl-L-methionine + Malonyl-[acyl-carrier protein] <=> S-Adenosyl-L-homocysteine + Malonyl-[acp] methyl ester (R09543, EC 2.1.1.197). Catalysed by malonyl-CoA O-methyltransferase: bioC (LDL65_08565).
Step 2: Malonyl-[acp] methyl ester <=> 3-Ketoglutaryl-[acp] methyl ester. Malonyl-[acp] methyl ester + Malonyl-[acyl-carrier protein] <=> 3-Ketoglutaryl-[acp] methyl ester + CO2 + Acyl-carrier protein (R10115, EC 2.3.1.179, 2.3.1.41). Catalysed by 3-oxoacyl-[acyl-carrier-protein] synthase I: LDL65_13390, fabB; 3-oxoacyl-[acyl-carrier-protein] synthase II: fabF, LDL65_13375.
Step 3: 3-Ketoglutaryl-[acp] methyl ester <=> 3-Hydroxyglutaryl-[acp] methyl ester. 3-Ketoglutaryl-[acp] methyl ester + NADPH + H+ <=> 3-Hydroxyglutaryl-[acp] methyl ester + NADP+ (R10116, EC 1.1.1.100). Catalysed by 3-oxoacyl-[acyl-carrier protein] reductase: LDL65_00780, LDL65_03480, fabG, LDL65_14490, LDL65_16670, LDL65_16675, LDL65_26895.
Step 4: 3-Hydroxyglutaryl-[acp] methyl ester <=> Enoylglutaryl-[acp] methyl ester. 3-Hydroxyglutaryl-[acp] methyl ester <=> Enoylglutaryl-[acp] methyl ester + H2O (R10117, EC 4.2.1.59). Catalysed by 3-hydroxyacyl-[acyl-carrier-protein] dehydratase: fabZ.
Step 5: Enoylglutaryl-[acp] methyl ester <=> Glutaryl-[acp] methyl ester. Reaction R10118. No gene is listed for this step.
Step 6: Glutaryl-[acp] methyl ester <=> 3-Ketopimeloyl-[acp] methyl ester. Glutaryl-[acp] methyl ester + Malonyl-[acyl-carrier protein] <=> 3-Ketopimeloyl-[acp] methyl ester + CO2 + Acyl-carrier protein (R10119, EC 2.3.1.179, 2.3.1.41). Catalysed by 3-oxoacyl-[acyl-carrier-protein] synthase I: LDL65_13390, fabB; 3-oxoacyl-[acyl-carrier-protein] synthase II: fabF, LDL65_13375.
Step 7: 3-Ketopimeloyl-[acp] methyl ester <=> 3-Hydroxypimeloyl-[acp] methyl ester. 3-Ketopimeloyl-[acp] methyl ester + NADPH + H+ <=> 3-Hydroxypimeloyl-[acp] methyl ester + NADP+ (R10120, EC 1.1.1.100). Catalysed by 3-oxoacyl-[acyl-carrier protein] reductase: LDL65_00780, LDL65_03480, fabG, LDL65_14490, LDL65_16670, LDL65_16675, LDL65_26895.
Step 8: 3-Hydroxypimeloyl-[acp] methyl ester <=> Enoylpimeloyl-[acp] methyl ester. 3-Hydroxypimeloyl-[acp] methyl ester <=> Enoylpimeloyl-[acp] methyl ester + H2O (R10121, EC 4.2.1.59). Catalysed by 3-hydroxyacyl-[acyl-carrier-protein] dehydratase: fabZ.
Step 9: Enoylpimeloyl-[acp] methyl ester <=> Pimeloyl-[acyl-carrier protein] methyl ester. Reaction R10122. No gene is listed for this step.
Step 10: Pimeloyl-[acyl-carrier protein] methyl ester <=> Pimeloyl-[acyl-carrier protein]. Pimeloyl-[acyl-carrier protein] methyl ester + H2O <=> Pimeloyl-[acyl-carrier protein] + Methanol (R09725, EC 3.1.1.85). Catalysed by pimeloyl-[acyl-carrier protein] methyl ester esterase: LDL65_08570.

[Thiamine biosynthesis, prokaryotes, AIR (+ DXP/glycine) => TMP/TPP (module M00895, partly present)]
Step 1: Sulfur-carrier protein <=> Adenylyl-[sulfur-carrier protein]. Reaction R07459. No gene is listed for this step.
Step 2: Adenylyl-[sulfur-carrier protein] <=> Thiocarboxy-[sulfur-carrier protein]. [Enzyme]-S-sulfanylcysteine + Adenylyl-[sulfur-carrier protein] + Reduced acceptor <=> AMP + Thiocarboxy-[sulfur-carrier protein] + [Enzyme]-cysteine + Acceptor (R07461, EC 2.8.1.4). Catalysed by tRNA uracil 4-sulfurtransferase: thiI (LDL65_12965).
Step 3: New starting compound: Glycine <=> Iminoglycine. Glycine + Oxygen <=> Iminoglycine + Hydrogen peroxide (R07463, EC 1.4.3.19). Catalysed by glycine oxidase: thiO (LDL65_15195).
Step 4: 1-Deoxy-D-xylulose 5-phosphate + Iminoglycine + Thiocarboxy-[sulfur-carrier protein] <=> 2-[(2R,5Z)-2-Carboxy-4-methylthiazol-5(2H)-ylidene]ethyl phosphate. 1-Deoxy-D-xylulose 5-phosphate + Iminoglycine + Thiocarboxy-[sulfur-carrier protein] <=> 2-[(2R,5Z)-2-Carboxy-4-methylthiazol-5(2H)-ylidene]ethyl phosphate + Sulfur-carrier protein + 2 H2O (R10247, EC 2.8.1.10). Catalysed by thiazole synthase: LDL65_09370.
Step 5: 2-[(2R,5Z)-2-Carboxy-4-methylthiazol-5(2H)-ylidene]ethyl phosphate <=> 2-(2-Carboxy-4-methylthiazol-5-yl)ethyl phosphate. Reaction R09977. No gene is listed for this step.
Step 6: New starting compound: Aminoimidazole ribotide <=> 4-Amino-2-methyl-5-(phosphooxymethyl)pyrimidine. Aminoimidazole ribotide + S-Adenosyl-L-methionine <=> 4-Amino-2-methyl-5-(phosphooxymethyl)pyrimidine + 5'-Deoxyadenosine + L-Methionine + Formate + CO (R03472, EC 4.1.99.17). Catalysed by phosphomethylpyrimidine synthase: thiC (LDL65_13715).
Step 7: 4-Amino-2-methyl-5-(phosphooxymethyl)pyrimidine <=> 4-Amino-5-hydroxymethyl-2-methylpyrimidine diphosphate. ATP + 4-Amino-2-methyl-5-(phosphooxymethyl)pyrimidine <=> ADP + 4-Amino-5-hydroxymethyl-2-methylpyrimidine diphosphate (R04509, EC 2.7.4.7). Catalysed by hydroxymethylpyrimidine/phosphomethylpyrimidine kinase: LDL65_07415.
Step 8: 4-Amino-5-hydroxymethyl-2-methylpyrimidine diphosphate + 2-(2-Carboxy-4-methylthiazol-5-yl)ethyl phosphate <=> Thiamin monophosphate. 4-Amino-5-hydroxymethyl-2-methylpyrimidine diphosphate + 2-(2-Carboxy-4-methylthiazol-5-yl)ethyl phosphate <=> Thiamin monophosphate + Diphosphate + CO2 (R10712, EC 2.5.1.3). Catalysed by thiamine-phosphate pyrophosphorylase: thiE (LDL65_07420).
Step 9: Thiamin monophosphate <=> Thiamin diphosphate. ATP + Thiamin monophosphate <=> ADP + Thiamin diphosphate (R00617, EC 2.7.4.16). Catalysed by thiamine-monophosphate kinase: thiL (LDL65_07780).

[De novo pyrimidine biosynthesis, glutamine (+ PRPP) => UMP (module M00051, partly present)]
Step 1: L-Glutamine <=> Carbamoyl phosphate. 2 ATP + L-Glutamine + HCO3- + H2O <=> 2 ADP + Orthophosphate + L-Glutamate + Carbamoyl phosphate (R00575, EC 6.3.5.5). Catalysed by carbamoyl-phosphate synthase large subunit: carB (LDL65_06865); carbamoyl-phosphate synthase small subunit: carA (LDL65_06870).
Step 2: Carbamoyl phosphate <=> N-Carbamoyl-L-aspartate. Carbamoyl phosphate + L-Aspartate <=> Orthophosphate + N-Carbamoyl-L-aspartate (R01397, EC 2.1.3.2). Catalysed by aspartate carbamoyltransferase catalytic subunit: LDL65_09295.
Step 3: N-Carbamoyl-L-aspartate <=> (S)-Dihydroorotate. (S)-Dihydroorotate + H2O <=> N-Carbamoyl-L-aspartate (R01993, EC 3.5.2.3). Catalysed by dihydroorotase: LDL65_09300, LDL65_10925, pyrC (LDL65_16970).
Step 4: (S)-Dihydroorotate <=> Orotate. (S)-Dihydroorotate + Quinone <=> Orotate + Hydroquinone (R01868, EC 1.3.5.2). Catalysed by dihydroorotate dehydrogenase: LDL65_03255.
Step 5: Orotate + 5-Phospho-alpha-D-ribose 1-diphosphate <=> Orotidine 5'-phosphate. Orotidine 5'-phosphate + Diphosphate <=> Orotate + 5-Phospho-alpha-D-ribose 1-diphosphate (R01870, EC 2.4.2.10). Catalysed by orotate phosphoribosyltransferase: pyrE (LDL65_10400).
Step 6: Orotidine 5'-phosphate <=> UMP. Orotidine 5'-phosphate <=> UMP + CO2 (R00965, EC 4.1.1.23). Catalysed by orotidine-5'-phosphate decarboxylase: pyrF (LDL65_20310).

[Lysine degradation, bacteria, L-lysine => D-lysine => succinate (module M00960, partly present)]
Step 1: L-Lysine <=> D-Lysine (R00460, EC 5.1.1.10). Catalysed by amino-acid racemase: LDL65_25840; amino-acid racemase: alr (LDL65_25100).
Step 2: D-Lysine <=> 6-Amino-2-oxohexanoate. Reaction R13034. No gene is listed for this step.
Step 3: 6-Amino-2-oxohexanoate <=> Delta1-Piperideine-2-carboxylate. 6-Amino-2-oxohexanoate <=> Delta1-Piperideine-2-carboxylate + H2O (R04175). Non-enzymatic.
Step 4: Delta1-Piperideine-2-carboxylate <=> L-Pipecolate. L-Pipecolate + NADP+ <=> Delta1-Piperideine-2-carboxylate + NADPH + H+ (R02203, EC 1.5.1.21). Catalysed by delta1-piperideine-2-carboxylate reductase: LDL65_23200.
Step 5: L-Pipecolate <=> (S)-2,3,4,5-Tetrahydropyridine-2-carboxylate. (S)-2,3,4,5-Tetrahydropyridine-2-carboxylate <=> L-Pipecolate (R08414). Catalysed by L-pipecolate oxidase: LDL65_13990.
Step 6: (S)-2,3,4,5-Tetrahydropyridine-2-carboxylate <=> L-2-Aminoadipate 6-semialdehyde. Reaction R02317. No gene is listed for this step.
Step 7: L-2-Aminoadipate 6-semialdehyde <=> L-2-Aminoadipate (R13037). Catalysed by L-aminoadipate-semialdehyde dehydrogenase: LDL65_13985.
Step 8: L-2-Aminoadipate <=> 2-Oxoadipate. L-2-Aminoadipate + 2-Oxoglutarate <=> 2-Oxoadipate + L-Glutamate (R01939, EC 2.6.1.39). Catalysed by 2-aminoadipate transaminase: LDL65_01950; 2-aminoadipate transaminase: LDL65_06165.
Step 9: 2-Oxoadipate <=> (R)-2-Hydroxyglutarate. 2-Oxoadipate + Oxygen <=> (R)-2-Hydroxyglutarate + CO2 (R13011, EC 1.13.11.93). Catalysed by 2-oxoadipate dioxygenase/decarboxylase: LDL65_27240.
Step 10: (R)-2-Hydroxyglutarate <=> 2-Oxoglutarate. Reaction R13036. No gene is listed for this step.
Step 11: 2-Oxoglutarate <=> Succinate. Reaction R12216. No gene is listed for this step.

[NAD biosynthesis, tryptophan => quinolinate => NAD (module M00912, partly present)]
Step 1: L-Tryptophan <=> L-Formylkynurenine. L-Tryptophan + Oxygen <=> L-Formylkynurenine (R00678, EC 1.13.11.11). Catalysed by tryptophan 2,3-dioxygenase: kynA (LDL65_06525).
Step 2: L-Formylkynurenine <=> L-Kynurenine. L-Formylkynurenine + H2O <=> Formate + L-Kynurenine (R01959, EC 3.5.1.9). Catalysed by arylformamidase: kynB (LDL65_06530).
Step 3: L-Kynurenine <=> 3-Hydroxy-L-kynurenine. Reaction R01960. No gene is listed for this step.
Step 4: 3-Hydroxy-L-kynurenine <=> 3-Hydroxyanthranilate. 3-Hydroxy-L-kynurenine + H2O <=> 3-Hydroxyanthranilate + L-Alanine (R02668, EC 3.7.1.3). Catalysed by kynureninase: kynU (LDL65_06470).
Step 5: 3-Hydroxyanthranilate <=> 2-Amino-3-carboxymuconate semialdehyde. Reaction R02665. No gene is listed for this step.
Step 6: 2-Amino-3-carboxymuconate semialdehyde <=> Quinolinate. Quinolinate + H2O <=> 2-Amino-3-carboxymuconate semialdehyde (R04293). Non-enzymatic.
Step 7: Quinolinate <=> Nicotinate D-ribonucleotide. Reaction R03348 (nadC), as in step 3 of module M00115.
Step 8: Nicotinate D-ribonucleotide <=> Deamino-NAD+. Reaction R03005 (nadD), as in step 4 of module M00115.
Step 9: Deamino-NAD+ <=> NAD+. Reaction R00189 (nadE), as in step 5 of module M00115.

[Formaldehyde assimilation, serine pathway (module M00346, partly present)]
Step 1: Glycine <=> L-Serine. Reaction R00945 (LDL65_03635, LDL65_06185, LDL65_07135, LDL65_08745, LDL65_12315), as in step 4 of module M00975.
Step 2: L-Serine <=> Hydroxypyruvate. Reaction R00588. No gene is listed for this step.
Step 3: Hydroxypyruvate <=> D-Glycerate. D-Glycerate + NAD+ <=> Hydroxypyruvate + NADH + H+ (R01388, EC 1.1.1.29, 1.1.1.81). Catalysed by glycerate dehydrogenase: LDL65_15895; glyoxylate/hydroxypyruvate/2-ketogluconate reductase: LDL65_16120; glyoxylate/hydroxypyruvate reductase: LDL65_03155.
Step 4: D-Glycerate <=> 2-Phospho-D-glycerate. D-Glycerate + ATP <=> 2-Phospho-D-glycerate + ADP (R08572, EC 2.7.1.165). Catalysed by glycerate 2-kinase: LDL65_25855; glycerate 2-kinase: LDL65_20065.
Step 5: 2-Phospho-D-glycerate <=> Phosphoenolpyruvate. Reaction R00658 (eno), as in step 2 of module M00003.
Step 6: Phosphoenolpyruvate <=> Oxaloacetate. Reaction R00345 (ppc), as in step 3 of module M00173.
Step 7: Oxaloacetate <=> (S)-Malate. Reaction R00342. No gene is listed for this step.
Step 8: (S)-Malate <=> L-Malyl-CoA. Reaction R01256. No gene is listed for this step.
Step 9: L-Malyl-CoA <=> Glyoxylate. Reaction R00473. No gene is listed for this step.
Step 10: Glyoxylate <=> Glycine. Reaction R00588. No gene is listed for this step.

[Glyoxylate cycle (module M00012, partly present)]
Step 1: Acetyl-CoA + Oxaloacetate <=> Citrate. Reaction R00351 (gltA, prpC), as in step 1 of module M00009.
Step 2: Citrate <=> cis-Aconitate. Reaction R01325 (acnB, acnA), as in step 2 of module M00009.
Step 3: cis-Aconitate <=> Isocitrate. Reaction R01900 (acnB, acnA), as in step 2 of module M00009.
Step 4: Isocitrate <=> Glyoxylate. Isocitrate <=> Succinate + Glyoxylate (R00479, EC 4.1.3.1). Catalysed by isocitrate/methylisocitrate lyase: aceA.
Step 5: Acetyl-CoA + Glyoxylate <=> (S)-Malate. (S)-Malate + CoA <=> Acetyl-CoA + H2O + Glyoxylate (R00472, EC 2.3.3.9). Catalysed by malate synthase: LDL65_08615.
Step 6: (S)-Malate <=> Oxaloacetate. Reaction R00342. No gene is listed for this step.

[Purine degradation, xanthine => urea (module M00546, partly present)]
Step 1: Xanthine <=> Urate. Reaction R02103 (LDL65_07220, LDL65_07225, xdhA, xdhB, LDL65_07230), as in step 7 of module M00958.
Step 2: Urate <=> 5-Hydroxyisourate. Reaction R02106 or R09514. No gene is listed for this step.
Step 3: 5-Hydroxyisourate <=> 5-Hydroxy-2-oxo-4-ureido-2,5-dihydro-1H-imidazole-5-carboxylate. 5-Hydroxyisourate + H2O <=> 5-Hydroxy-2-oxo-4-ureido-2,5-dihydro-1H-imidazole-5-carboxylate (R06601, EC 3.5.2.17). Catalysed by 5-hydroxyisourate hydrolase: uraH (LDL65_01975), uraH (LDL65_12225).
